A KEGG organism pathway
Organism: Bordetella sp. J329 (Prokaryotes > Bacteria > Betaproteobacteria > Bordetella)
Projected from a reference pathway through KEGG orthologs, so not all of it need apply to this organism.

[Reaction sequence 1]
(1) 3,4-Dihydroxyphenylacetate <=> 2-Hydroxy-5-carboxymethylmuconate semialdehyde. 3,4-Dihydroxyphenylacetate + Oxygen <=> 2-Hydroxy-5-carboxymethylmuconate semialdehyde (R03303, EC 1.13.11.15). Catalysed by 3,4-dihydroxyphenylacetate 2,3-dioxygenase: CBF45_15810.
(2) 2-Hydroxy-5-carboxymethylmuconate semialdehyde <=> 5-Carboxymethyl-2-hydroxymuconate. 2-Hydroxy-5-carboxymethylmuconate semialdehyde + NAD+ + H2O <=> 5-Carboxymethyl-2-hydroxymuconate + NADH + H+ (R04418, EC 1.1.1.312, 1.2.1.60). Catalysed by 5-carboxymethyl-2-hydroxymuconic-semialdehyde dehydrogenase: CBF45_15805; 2-hydroxy-4-carboxymuconate semialdehyde hemiacetal dehydrogenase: CBF45_13145.
(3) 5-Carboxymethyl-2-hydroxymuconate <=> 5-Carboxy-2-oxohept-3-enedioate (R04379, EC 5.3.3.10). Catalysed by 5-carboxymethyl-2-hydroxymuconate isomerase: CBF45_11020, CBF45_15815.
(4) 5-Carboxy-2-oxohept-3-enedioate => 2-Hydroxyhepta-2,4-dienedioate. 5-Carboxy-2-oxohept-3-enedioate <=> 2-Hydroxyhepta-2,4-dienedioate + CO2 (R04380, EC 4.1.1.68). Catalysed by 5-oxopent-3-ene-1,2,5-tricarboxylate decarboxylase / 2-hydroxyhepta-2,4-diene-1,7-dioate isomerase: CBF45_15795, CBF45_15800.
(5) 2-Hydroxyhepta-2,4-dienedioate <=> 2-Oxohept-3-enedioate. 2-Oxohept-3-enedioate <=> 2-Hydroxyhepta-2,4-dienedioate (R04134, EC 5.3.3.-). Catalysed by 5-oxopent-3-ene-1,2,5-tricarboxylate decarboxylase / 2-hydroxyhepta-2,4-diene-1,7-dioate isomerase: CBF45_15795, CBF45_15800.

[Further reactions]
* L-Tyrosine <=> 3-(4-Hydroxyphenyl)pyruvate. L-Tyrosine + 2-Oxoglutarate <=> 3-(4-Hydroxyphenyl)pyruvate + L-Glutamate (R00734, EC 2.6.1.57, 2.6.1.9). Catalysed by histidinol-phosphate aminotransferase: CBF45_04140, CBF45_06410, CBF45_14800; aromatic-amino-acid transaminase: CBF45_08135, CBF45_09855.
* 3-(4-Hydroxyphenyl)pyruvate => Homogentisate. 3-(4-Hydroxyphenyl)pyruvate + Oxygen <=> Homogentisate + CO2 (R02521, EC 1.13.11.27). Catalysed by 4-hydroxyphenylpyruvate dioxygenase: CBF45_16080.
* 3,4-Dihydroxyphenylacetaldehyde => 3,4-Dihydroxyphenylacetate. 3,4-Dihydroxyphenylacetaldehyde + NAD+ + H2O <=> 3,4-Dihydroxyphenylacetate + NADH + H+ (R03300, EC 1.2.1.39). Catalysed by phenylacetaldehyde dehydrogenase: CBF45_00460, CBF45_15835.
* Tyramine => 4-Hydroxyphenylacetaldehyde. Tyramine + H2O + Oxygen <=> 4-Hydroxyphenylacetaldehyde + Ammonia + Hydrogen peroxide (R02382, EC 1.4.3.21). Catalysed by primary-amine oxidase: tynA (CBF45_00455).
* 4-Hydroxyphenylacetaldehyde <=> 4-Hydroxyphenylacetate. 4-Hydroxyphenylacetaldehyde + NAD+ + H2O <=> 4-Hydroxyphenylacetate + NADH + H+ (R02695, EC 1.2.1.39). Catalysed by phenylacetaldehyde dehydrogenase: CBF45_00460, CBF45_15835.
* 2,5-Dihydroxybenzoate => Maleylpyruvate. 2,5-Dihydroxybenzoate + Oxygen <=> Maleylpyruvate (R02656, EC 1.13.11.4). Catalysed by gentisate 1,2-dioxygenase: CBF45_09675.
* 3-Fumarylpyruvate => Pyruvate + Fumarate. 3-Fumarylpyruvate + H2O <=> Fumarate + Pyruvate (R01085, EC 3.7.1.20). Catalysed by fumarylpyruvate hydrolase: CBF45_05165.
* 4-Hydroxyphenylacetate => 3,4-Dihydroxyphenylacetate. 4-Hydroxyphenylacetate + Oxygen + NADH + H+ <=> 3,4-Dihydroxyphenylacetate + NAD+ + H2O (R02698, EC 1.14.14.9). Catalysed by 4-hydroxyphenylacetate 3-monooxygenase: CBF45_15850; 4-hydroxyphenylacetate 3-hydroxylase, reductase component: CBF45_15865; 4-hydroxyphenylacetate 3-monooxygenase: CBF45_15870.
* 2-Hydroxy-5-carboxymethylmuconate semialdehyde <=> 5-Carboxymethyl-2-hydroxymuconate. 2-Hydroxy-5-carboxymethylmuconate semialdehyde + NADP+ + H2O <=> 5-Carboxymethyl-2-hydroxymuconate + NADPH + H+ (R04419, EC 1.1.1.312). Catalysed by 2-hydroxy-4-carboxymuconate semialdehyde hemiacetal dehydrogenase: CBF45_13145.
* 2-Hydroxyhepta-2,4-dienedioate => 2,4-Dihydroxyhept-2-enedioate. 2-Hydroxyhepta-2,4-dienedioate + H2O <=> 2,4-Dihydroxyhept-2-enedioate (R06897, EC 4.2.1.-). Catalysed by 2-oxo-hept-3-ene-1,7-dioate hydratase: CBF45_15820.
* 2,4-Dihydroxyhept-2-enedioate => Succinate semialdehyde. Succinate semialdehyde + Pyruvate <=> 2,4-Dihydroxyhept-2-enedioate (R01647, EC 4.1.2.52). Catalysed by 4-hydroxy-2-oxoheptanedioate aldolase: CBF45_02160, CBF45_15825.
* Succinate semialdehyde => Succinate. Succinate semialdehyde + NAD+ + H2O <=> Succinate + NADH + H+ (R00713, EC 1.2.1.16). Catalysed by succinate-semialdehyde dehydrogenase / glutarate-semialdehyde dehydrogenase: CBF45_07645, CBF45_15840.
* Succinate semialdehyde => Succinate. Succinate semialdehyde + NADP+ + H2O <=> Succinate + NADPH + H+ (R00714, EC 1.2.1.16, 1.2.1.79). Catalysed by succinate-semialdehyde dehydrogenase / glutarate-semialdehyde dehydrogenase: CBF45_07645, CBF45_15840.
* 2-Oxohept-3-enedioate => 2,4-Dihydroxyhept-2-enedioate. 2-Oxohept-3-enedioate + H2O <=> 2,4-Dihydroxyhept-2-enedioate (R04132, EC 4.2.1.-). Catalysed by 2-oxo-hept-3-ene-1,7-dioate hydratase: CBF45_15820.
* Dopamine => 3,4-Dihydroxyphenylacetaldehyde. Dopamine + H2O + Oxygen <=> 3,4-Dihydroxyphenylacetaldehyde + Ammonia + Hydrogen peroxide (R04300, EC 1.4.3.21). Catalysed by primary-amine oxidase: tynA.
* 3-Hydroxyphenylacetate => 3,4-Dihydroxyphenylacetate. 3-Hydroxyphenylacetate + Oxygen + NADH + H+ <=> 3,4-Dihydroxyphenylacetate + NAD+ + H2O (R03299, EC 1.14.14.9). Catalysed by 4-hydroxyphenylacetate 3-monooxygenase: CBF45_15850.
* 3,4-Dihydroxyphenylethyleneglycol <=> 3,4-Dihydroxymandelaldehyde. 3,4-Dihydroxyphenylethyleneglycol + NAD+ <=> 3,4-Dihydroxymandelaldehyde + NADH + H+ (R04880, EC 1.1.1.1). Catalysed by S-(hydroxymethyl)glutathione dehydrogenase / alcohol dehydrogenase: CBF45_01815; alcohol dehydrogenase, propanol-preferring: CBF45_05425.

Name of this pathway: Tyrosine metabolism - Bordetella sp. J329
KEGG pathway boj00350
Class: Metabolism > Amino acid metabolism

[Modules complete in this genome]
* Homoprotocatechuate degradation, homoprotocatechuate => 2-oxohept-3-enedioate (M00533)
